MCF-7 (SysBioChalmers/EnzymeConstrained_humanModels): Reactions with no subsystem (part 31 of 35)
Organism: Homo sapiens
8118 reactions and 1753 genes.

7233. (No1) (HMR_3002No1)
   0.00957854 prot_O95573 [extracellular] + pmet_HMR_3002 [endoplasmic reticulum] -> (11Z,14Z)-eicosadienoyl-CoA [endoplasmic reticulum] + AMP [endoplasmic reticulum] + PPi [endoplasmic reticulum]
   Genes: ACSL3

7234. (No2) (HMR_3002No2)
   0.00957854 prot_O14975 [extracellular] + pmet_HMR_3002 [endoplasmic reticulum] -> (11Z,14Z)-eicosadienoyl-CoA [endoplasmic reticulum] + AMP [endoplasmic reticulum] + PPi [endoplasmic reticulum]
   Genes: SLC27A2

7235. (No3) (HMR_3002No3)
   0.00957854 prot_P33121 [extracellular] + pmet_HMR_3002 [endoplasmic reticulum] -> (11Z,14Z)-eicosadienoyl-CoA [endoplasmic reticulum] + AMP [endoplasmic reticulum] + PPi [endoplasmic reticulum]
   Genes: ACSL1

7236. (No1) (HMR_3003No1)
   0.00957854 prot_O95573 [extracellular] + pmet_HMR_3003 [endoplasmic reticulum] -> (13Z,16Z)-docosadienoyl-CoA [endoplasmic reticulum] + AMP [endoplasmic reticulum] + PPi [endoplasmic reticulum]
   Genes: ACSL3

7237. (No2) (HMR_3003No2)
   0.00957854 prot_O14975 [extracellular] + pmet_HMR_3003 [endoplasmic reticulum] -> (13Z,16Z)-docosadienoyl-CoA [endoplasmic reticulum] + AMP [endoplasmic reticulum] + PPi [endoplasmic reticulum]
   Genes: SLC27A2

7238. (No3) (HMR_3003No3)
   0.00957854 prot_P33121 [extracellular] + pmet_HMR_3003 [endoplasmic reticulum] -> (13Z,16Z)-docosadienoyl-CoA [endoplasmic reticulum] + AMP [endoplasmic reticulum] + PPi [endoplasmic reticulum]
   Genes: ACSL1

7239. (No2) (HMR_0390No2)
   8.41751e-07 prot_P49753 [extracellular] + pmet_HMR_0390 [cytosol] -> 10,13,16,19-docosatetraenoic acid [cytosol] + CoA [cytosol]
   Genes: ACOT2

7240. (No3) (HMR_0390No3)
   8.41751e-07 prot_Q8N9L9 [extracellular] + pmet_HMR_0390 [cytosol] -> 10,13,16,19-docosatetraenoic acid [cytosol] + CoA [cytosol]
   Genes: ACOT4

7241. (No2) (HMR_0394No2)
   8.41751e-07 prot_P49753 [extracellular] + pmet_HMR_0394 [cytosol] -> 12,15,18,21-tetracosatetraenoic acid [cytosol] + CoA [cytosol]
   Genes: ACOT2

7242. (No3) (HMR_0394No3)
   8.41751e-07 prot_Q8N9L9 [extracellular] + pmet_HMR_0394 [cytosol] -> 12,15,18,21-tetracosatetraenoic acid [cytosol] + CoA [cytosol]
   Genes: ACOT4

7243. (No1) (HMR_0398No1)
   8.41751e-07 prot_O00154 [extracellular] + pmet_HMR_0398 [cytosol] -> CoA [cytosol] + linoleate [cytosol]
   Genes: ACOT7

7244. (No2) (HMR_0398No2)
   8.41751e-07 prot_P49753 [extracellular] + pmet_HMR_0398 [cytosol] -> CoA [cytosol] + linoleate [cytosol]
   Genes: ACOT2

7245. (No3) (HMR_0398No3)
   8.41751e-07 prot_Q8N9L9 [extracellular] + pmet_HMR_0398 [cytosol] -> CoA [cytosol] + linoleate [cytosol]
   Genes: ACOT4

7246. (No4) (HMR_0398No4)
   8.41751e-07 prot_Q86TX2 [extracellular] + pmet_HMR_0398 [cytosol] -> CoA [cytosol] + linoleate [cytosol]
   Genes: ACOT1

7247. (No1) (HMR_0402No1)
   8.41751e-07 prot_O00154 [extracellular] + pmet_HMR_0402 [cytosol] -> CoA [cytosol] + gamma-linolenate [cytosol]
   Genes: ACOT7

7248. (No2) (HMR_0402No2)
   8.41751e-07 prot_P49753 [extracellular] + pmet_HMR_0402 [cytosol] -> CoA [cytosol] + gamma-linolenate [cytosol]
   Genes: ACOT2

7249. (No3) (HMR_0402No3)
   8.41751e-07 prot_Q8N9L9 [extracellular] + pmet_HMR_0402 [cytosol] -> CoA [cytosol] + gamma-linolenate [cytosol]
   Genes: ACOT4

7250. (No4) (HMR_0402No4)
   8.41751e-07 prot_Q86TX2 [extracellular] + pmet_HMR_0402 [cytosol] -> CoA [cytosol] + gamma-linolenate [cytosol]
   Genes: ACOT1

7251. (No1) (HMR_0406No1)
   8.41751e-07 prot_O00154 [extracellular] + pmet_HMR_0406 [cytosol] -> CoA [cytosol] + dihomo-gamma-linolenate [cytosol]
   Genes: ACOT7

7252. (No2) (HMR_0406No2)
   8.41751e-07 prot_P49753 [extracellular] + pmet_HMR_0406 [cytosol] -> CoA [cytosol] + dihomo-gamma-linolenate [cytosol]
   Genes: ACOT2

7253. (No3) (HMR_0406No3)
   8.41751e-07 prot_Q8N9L9 [extracellular] + pmet_HMR_0406 [cytosol] -> CoA [cytosol] + dihomo-gamma-linolenate [cytosol]
   Genes: ACOT4

7254. (No4) (HMR_0406No4)
   8.41751e-07 prot_Q86TX2 [extracellular] + pmet_HMR_0406 [cytosol] -> CoA [cytosol] + dihomo-gamma-linolenate [cytosol]
   Genes: ACOT1

7255. (No1) (HMR_0410No1)
   8.41751e-07 prot_O00154 [extracellular] + pmet_HMR_0410 [cytosol] -> arachidonate [cytosol] + CoA [cytosol]
   Genes: ACOT7

7256. (No2) (HMR_0410No2)
   8.41751e-07 prot_P49753 [extracellular] + pmet_HMR_0410 [cytosol] -> arachidonate [cytosol] + CoA [cytosol]
   Genes: ACOT2

7257. (No3) (HMR_0410No3)
   8.41751e-07 prot_Q8N9L9 [extracellular] + pmet_HMR_0410 [cytosol] -> arachidonate [cytosol] + CoA [cytosol]
   Genes: ACOT4

7258. (No4) (HMR_0410No4)
   8.41751e-07 prot_Q86TX2 [extracellular] + pmet_HMR_0410 [cytosol] -> arachidonate [cytosol] + CoA [cytosol]
   Genes: ACOT1

7259. (No1) (HMR_0414No1)
   8.41751e-07 prot_O00154 [extracellular] + pmet_HMR_0414 [cytosol] -> adrenic acid [cytosol] + CoA [cytosol]
   Genes: ACOT7

7260. (No2) (HMR_0414No2)
   8.41751e-07 prot_P49753 [extracellular] + pmet_HMR_0414 [cytosol] -> adrenic acid [cytosol] + CoA [cytosol]
   Genes: ACOT2

7261. (No3) (HMR_0414No3)
   8.41751e-07 prot_Q8N9L9 [extracellular] + pmet_HMR_0414 [cytosol] -> adrenic acid [cytosol] + CoA [cytosol]
   Genes: ACOT4

7262. (No4) (HMR_0414No4)
   8.41751e-07 prot_Q86TX2 [extracellular] + pmet_HMR_0414 [cytosol] -> adrenic acid [cytosol] + CoA [cytosol]
   Genes: ACOT1

7263. (No1) (HMR_0418No1)
   8.41751e-07 prot_O00154 [extracellular] + pmet_HMR_0418 [cytosol] -> (9Z,12Z,15Z,18Z)-TTA [cytosol] + CoA [cytosol]
   Genes: ACOT7

7264. (No2) (HMR_0418No2)
   8.41751e-07 prot_P49753 [extracellular] + pmet_HMR_0418 [cytosol] -> (9Z,12Z,15Z,18Z)-TTA [cytosol] + CoA [cytosol]
   Genes: ACOT2

7265. (No3) (HMR_0418No3)
   8.41751e-07 prot_Q8N9L9 [extracellular] + pmet_HMR_0418 [cytosol] -> (9Z,12Z,15Z,18Z)-TTA [cytosol] + CoA [cytosol]
   Genes: ACOT4

7266. (No4) (HMR_0418No4)
   8.41751e-07 prot_Q86TX2 [extracellular] + pmet_HMR_0418 [cytosol] -> (9Z,12Z,15Z,18Z)-TTA [cytosol] + CoA [cytosol]
   Genes: ACOT1

7267. (No1) (HMR_0422No1)
   8.41751e-07 prot_O00154 [extracellular] + pmet_HMR_0422 [cytosol] -> (6Z,9Z,12Z,15Z,18Z)-TPA [cytosol] + CoA [cytosol]
   Genes: ACOT7

7268. (No2) (HMR_0422No2)
   8.41751e-07 prot_P49753 [extracellular] + pmet_HMR_0422 [cytosol] -> (6Z,9Z,12Z,15Z,18Z)-TPA [cytosol] + CoA [cytosol]
   Genes: ACOT2

7269. (No3) (HMR_0422No3)
   8.41751e-07 prot_Q8N9L9 [extracellular] + pmet_HMR_0422 [cytosol] -> (6Z,9Z,12Z,15Z,18Z)-TPA [cytosol] + CoA [cytosol]
   Genes: ACOT4

7270. (No4) (HMR_0422No4)
   8.41751e-07 prot_Q86TX2 [extracellular] + pmet_HMR_0422 [cytosol] -> (6Z,9Z,12Z,15Z,18Z)-TPA [cytosol] + CoA [cytosol]
   Genes: ACOT1

7271. (No1) (HMR_0426No1)
   8.41751e-07 prot_O00154 [extracellular] + pmet_HMR_0426 [cytosol] -> (4Z,7Z,10Z,13Z,16Z)-DPA [cytosol] + CoA [cytosol]
   Genes: ACOT7

7272. (No2) (HMR_0426No2)
   8.41751e-07 prot_P49753 [extracellular] + pmet_HMR_0426 [cytosol] -> (4Z,7Z,10Z,13Z,16Z)-DPA [cytosol] + CoA [cytosol]
   Genes: ACOT2

7273. (No3) (HMR_0426No3)
   8.41751e-07 prot_Q8N9L9 [extracellular] + pmet_HMR_0426 [cytosol] -> (4Z,7Z,10Z,13Z,16Z)-DPA [cytosol] + CoA [cytosol]
   Genes: ACOT4

7274. (No4) (HMR_0426No4)
   8.41751e-07 prot_Q86TX2 [extracellular] + pmet_HMR_0426 [cytosol] -> (4Z,7Z,10Z,13Z,16Z)-DPA [cytosol] + CoA [cytosol]
   Genes: ACOT1

7275. (No1) (HMR_0430No1)
   8.41751e-07 prot_O00154 [extracellular] + pmet_HMR_0430 [cytosol] -> (11Z,14Z)-eicosadienoic acid [cytosol] + CoA [cytosol]
   Genes: ACOT7

7276. (No2) (HMR_0430No2)
   8.41751e-07 prot_P49753 [extracellular] + pmet_HMR_0430 [cytosol] -> (11Z,14Z)-eicosadienoic acid [cytosol] + CoA [cytosol]
   Genes: ACOT2

7277. (No3) (HMR_0430No3)
   8.41751e-07 prot_Q8N9L9 [extracellular] + pmet_HMR_0430 [cytosol] -> (11Z,14Z)-eicosadienoic acid [cytosol] + CoA [cytosol]
   Genes: ACOT4

7278. (No4) (HMR_0430No4)
   8.41751e-07 prot_Q86TX2 [extracellular] + pmet_HMR_0430 [cytosol] -> (11Z,14Z)-eicosadienoic acid [cytosol] + CoA [cytosol]
   Genes: ACOT1

7279. (No1) (HMR_0434No1)
   8.41751e-07 prot_O00154 [extracellular] + pmet_HMR_0434 [cytosol] -> (13Z,16Z)-docosadienoic acid [cytosol] + CoA [cytosol]
   Genes: ACOT7

7280. (No2) (HMR_0434No2)
   8.41751e-07 prot_P49753 [extracellular] + pmet_HMR_0434 [cytosol] -> (13Z,16Z)-docosadienoic acid [cytosol] + CoA [cytosol]
   Genes: ACOT2

7281. (No3) (HMR_0434No3)
   8.41751e-07 prot_Q8N9L9 [extracellular] + pmet_HMR_0434 [cytosol] -> (13Z,16Z)-docosadienoic acid [cytosol] + CoA [cytosol]
   Genes: ACOT4

7282. (No4) (HMR_0434No4)
   8.41751e-07 prot_Q86TX2 [extracellular] + pmet_HMR_0434 [cytosol] -> (13Z,16Z)-docosadienoic acid [cytosol] + CoA [cytosol]
   Genes: ACOT1

7283. (No1) (HMR_0438No1)
   8.41751e-07 prot_O00154 [extracellular] + pmet_HMR_0438 [cytosol] -> 10,13,16-docosatriynoic acid [cytosol] + CoA [cytosol]
   Genes: ACOT7

7284. (No2) (HMR_0438No2)
   8.41751e-07 prot_P49753 [extracellular] + pmet_HMR_0438 [cytosol] -> 10,13,16-docosatriynoic acid [cytosol] + CoA [cytosol]
   Genes: ACOT2

7285. (No3) (HMR_0438No3)
   8.41751e-07 prot_Q8N9L9 [extracellular] + pmet_HMR_0438 [cytosol] -> 10,13,16-docosatriynoic acid [cytosol] + CoA [cytosol]
   Genes: ACOT4

7286. (No4) (HMR_0438No4)
   8.41751e-07 prot_Q86TX2 [extracellular] + pmet_HMR_0438 [cytosol] -> 10,13,16-docosatriynoic acid [cytosol] + CoA [cytosol]
   Genes: ACOT1

7287. (No4) (HMR_3424No4)
   2.38368e-06 prot_P40939 [extracellular] + pmet_HMR_3424 [mitochondria] -> 11 acetyl-CoA [mitochondria] + 8 FADH2 [mitochondria] + 10 H+ [mitochondria] + 10 NADH [mitochondria]
   Genes: HADHA

7288. (No4) (HMR_3425No4)
   2.38368e-06 prot_P40939 [extracellular] + pmet_HMR_3425 [mitochondria] -> 11 acetyl-CoA [mitochondria] + 7 FADH2 [mitochondria] + 10 H+ [mitochondria] + 10 NADH [mitochondria]
   Genes: HADHA

7289. (No4) (HMR_3426No4)
   2.38368e-06 prot_P40939 [extracellular] + pmet_HMR_3426 [mitochondria] -> 9 acetyl-CoA [mitochondria] + 5 FADH2 [mitochondria] + 8 H+ [mitochondria] + 8 NADH [mitochondria]
   Genes: HADHA

7290. (No4) (HMR_9719No4)
   2.38368e-06 prot_P40939 [extracellular] + pmet_HMR_9719 [mitochondria] -> 9 acetyl-CoA [mitochondria] + 4 FADH2 [mitochondria] + 8 H+ [mitochondria] + 8 NADH [mitochondria]
   Genes: HADHA

7291. (No4) (HMR_3427No4)
   2.38368e-06 prot_P40939 [extracellular] + pmet_HMR_3427 [mitochondria] -> 10 acetyl-CoA [mitochondria] + 5 FADH2 [mitochondria] + 9 H+ [mitochondria] + 9 NADH [mitochondria]
   Genes: HADHA

7292. (No4) (HMR_3428No4)
   2.38368e-06 prot_P40939 [extracellular] + pmet_HMR_3428 [mitochondria] -> 10 acetyl-CoA [mitochondria] + 4 FADH2 [mitochondria] + 9 H+ [mitochondria] + 9 NADH [mitochondria]
   Genes: HADHA

7293. (No4) (HMR_3429No4)
   2.38368e-06 prot_P40939 [extracellular] + pmet_HMR_3429 [mitochondria] -> 11 acetyl-CoA [mitochondria] + 5 FADH2 [mitochondria] + 10 H+ [mitochondria] + 10 NADH [mitochondria]
   Genes: HADHA

7294. (No4) (HMR_3430No4)
   2.38368e-06 prot_P40939 [extracellular] + pmet_HMR_3430 [mitochondria] -> 11 acetyl-CoA [mitochondria] + 4 FADH2 [mitochondria] + 10 H+ [mitochondria] + 10 NADH [mitochondria]
   Genes: HADHA

7295. (No4) (HMR_3431No4)
   2.38368e-06 prot_P40939 [extracellular] + pmet_HMR_3431 [mitochondria] -> 10 acetyl-CoA [mitochondria] + 6 FADH2 [mitochondria] + 9 H+ [mitochondria] + 9 NADH [mitochondria]
   Genes: HADHA

7296. (No4) (HMR_3432No4)
   2.38368e-06 prot_P40939 [extracellular] + pmet_HMR_3432 [mitochondria] -> 11 acetyl-CoA [mitochondria] + 7 FADH2 [mitochondria] + 10 H+ [mitochondria] + 10 NADH [mitochondria]
   Genes: HADHA

7297. (No1) (HMR_3433No1)
   1.87688e-05 prot_P09110 [extracellular] + pmet_HMR_3433 [mitochondria] -> 11 acetyl-CoA [mitochondria] + 6 FADH2 [mitochondria] + 10 H+ [mitochondria] + 10 NADH [mitochondria]
   Genes: ACAA1

7298. (No4) (HMR_3433No4)
   2.38368e-06 prot_P40939 [extracellular] + pmet_HMR_3433 [mitochondria] -> 11 acetyl-CoA [mitochondria] + 6 FADH2 [mitochondria] + 10 H+ [mitochondria] + 10 NADH [mitochondria]
   Genes: HADHA

7299. (No1) (HMR_3171No1)
   2.38368e-06 prot_P40939 [extracellular] + pmet_HMR_3171 [mitochondria] -> 3-hydroxyheneicosanoyl-CoA [mitochondria]
   Genes: HADHA

7300. (No2) (HMR_3172No2)
   2.38368e-06 prot_P40939 [extracellular] + pmet_HMR_3172 [mitochondria] -> 3-oxoheneicosanoyl-CoA [mitochondria] + H+ [mitochondria] + NADH [mitochondria]
   Genes: HADHA

7301. (No1) (HMR_3173No1)
   2.38368e-06 prot_P40939 [extracellular] + pmet_HMR_3173 [mitochondria] -> acetyl-CoA [mitochondria] + nonadecanoyl-CoA [mitochondria]
   Genes: HADHA

7302. (No1) (HMR_3175No1)
   2.38368e-06 prot_P40939 [extracellular] + pmet_HMR_3175 [mitochondria] -> 3-hydroxynonadecanoyl-CoA [mitochondria]
   Genes: HADHA

7303. (No2) (HMR_3176No2)
   2.38368e-06 prot_P40939 [extracellular] + pmet_HMR_3176 [mitochondria] -> 3-oxononadecanoyl-CoA [mitochondria] + H+ [mitochondria] + NADH [mitochondria]
   Genes: HADHA

7304. (No1) (HMR_3177No1)
   2.38368e-06 prot_P40939 [extracellular] + pmet_HMR_3177 [mitochondria] -> acetyl-CoA [mitochondria] + heptadecanoyl-CoA [mitochondria]
   Genes: HADHA

7305. (No1) (HMR_3179No1)
   2.38368e-06 prot_P40939 [extracellular] + pmet_HMR_3179 [mitochondria] -> 3-hydroxyheptadecanoyl-CoA [mitochondria]
   Genes: HADHA

7306. (No2) (HMR_3180No2)
   2.38368e-06 prot_P40939 [extracellular] + pmet_HMR_3180 [mitochondria] -> 3-oxoheptadecanoyl-CoA [mitochondria] + H+ [mitochondria] + NADH [mitochondria]
   Genes: HADHA

7307. (No1) (HMR_3181No1)
   2.38368e-06 prot_P40939 [extracellular] + pmet_HMR_3181 [mitochondria] -> acetyl-CoA [mitochondria] + pentadecanoyl-CoA [mitochondria]
   Genes: HADHA

7308. (No1) (HMR_3183No1)
   2.38368e-06 prot_P40939 [extracellular] + pmet_HMR_3183 [mitochondria] -> 3-hydroxypentadecanoyl-CoA [mitochondria]
   Genes: HADHA

7309. (No2) (HMR_3184No2)
   2.38368e-06 prot_P40939 [extracellular] + pmet_HMR_3184 [mitochondria] -> 3-oxopentadecanoyl-CoA [mitochondria] + H+ [mitochondria] + NADH [mitochondria]
   Genes: HADHA

7310. (No1) (HMR_3185No1)
   2.38368e-06 prot_P40939 [extracellular] + pmet_HMR_3185 [mitochondria] -> acetyl-CoA [mitochondria] + tridecanoyl-CoA [mitochondria]
   Genes: HADHA

7311. (No1) (HMR_3187No1)
   2.38368e-06 prot_P40939 [extracellular] + pmet_HMR_3187 [mitochondria] -> 3-hydroxytridecanoyl-CoA [mitochondria]
   Genes: HADHA

7312. (No2) (HMR_3188No2)
   2.38368e-06 prot_P40939 [extracellular] + pmet_HMR_3188 [mitochondria] -> 3-oxotridecanoyl-CoA [mitochondria] + H+ [mitochondria] + NADH [mitochondria]
   Genes: HADHA

7313. (No1) (HMR_3189No1)
   2.38368e-06 prot_P40939 [extracellular] + pmet_HMR_3189 [mitochondria] -> acetyl-CoA [mitochondria] + undecanoyl-CoA [mitochondria]
   Genes: HADHA

7314. (No1) (HMR_3191No1)
   2.38368e-06 prot_P40939 [extracellular] + pmet_HMR_3191 [mitochondria] -> 3-hydroxyundecanoyl-CoA [mitochondria]
   Genes: HADHA

7315. (No2) (HMR_3192No2)
   2.38368e-06 prot_P40939 [extracellular] + pmet_HMR_3192 [mitochondria] -> 3-oxoundecanoyl-CoA [mitochondria] + H+ [mitochondria] + NADH [mitochondria]
   Genes: HADHA

7316. (No1) (HMR_3193No1)
   2.38368e-06 prot_P40939 [extracellular] + pmet_HMR_3193 [mitochondria] -> acetyl-CoA [mitochondria] + nonanoyl-CoA [mitochondria]
   Genes: HADHA

7317. (No1) (HMR_3195No1)
   2.38368e-06 prot_P40939 [extracellular] + pmet_HMR_3195 [mitochondria] -> 3-hydroxynonanoyl-CoA [mitochondria]
   Genes: HADHA

7318. (No2) (HMR_3196No2)
   2.38368e-06 prot_P40939 [extracellular] + pmet_HMR_3196 [mitochondria] -> 3-oxononanoyl-CoA [mitochondria] + H+ [mitochondria] + NADH [mitochondria]
   Genes: HADHA

7319. (No1) (HMR_3197No1)
   2.38368e-06 prot_P40939 [extracellular] + pmet_HMR_3197 [mitochondria] -> acetyl-CoA [mitochondria] + heptanoyl-CoA [mitochondria]
   Genes: HADHA

7320. (No1) (HMR_3199No1)
   2.38368e-06 prot_P40939 [extracellular] + pmet_HMR_3199 [mitochondria] -> 3-hydroxyheptanoyl-CoA [mitochondria]
   Genes: HADHA

7321. (No2) (HMR_3200No2)
   2.38368e-06 prot_P40939 [extracellular] + pmet_HMR_3200 [mitochondria] -> 3-oxoheptanoyl-CoA [mitochondria] + H+ [mitochondria] + NADH [mitochondria]
   Genes: HADHA

7322. (No1) (HMR_3201No1)
   2.38368e-06 prot_P40939 [extracellular] + pmet_HMR_3201 [mitochondria] -> acetyl-CoA [mitochondria] + pentanoyl-CoA [mitochondria]
   Genes: HADHA

7323. (No1) (HMR_3203No1)
   2.38368e-06 prot_P40939 [extracellular] + pmet_HMR_3203 [mitochondria] -> 3-hydroxypentanoyl-CoA [mitochondria]
   Genes: HADHA

7324. (No2) (HMR_3204No2)
   2.38368e-06 prot_P40939 [extracellular] + pmet_HMR_3204 [mitochondria] -> 3-oxopentanoyl-CoA [mitochondria] + H+ [mitochondria] + NADH [mitochondria]
   Genes: HADHA

7325. (No1) (HMR_3205No1)
   2.38368e-06 prot_P40939 [extracellular] + pmet_HMR_3205 [mitochondria] -> acetyl-CoA [mitochondria] + propanoyl-CoA [mitochondria]
   Genes: HADHA

7326. (No1) (HMR_3241No1)
   2.38368e-06 prot_P40939 [extracellular] + pmet_HMR_3241 [mitochondria] -> 3(S)-hydroxy-13-cis-eicosenoyl-CoA [mitochondria]
   Genes: HADHA

7327. (No2) (HMR_3242No2)
   2.38368e-06 prot_P40939 [extracellular] + pmet_HMR_3242 [mitochondria] -> 3-oxo-13-cis-eicosenoyl-CoA [mitochondria] + H+ [mitochondria] + NADH [mitochondria]
   Genes: HADHA

7328. (No1) (HMR_3243No1)
   2.38368e-06 prot_P40939 [extracellular] + pmet_HMR_3243 [mitochondria] -> acetyl-CoA [mitochondria] + cis-vaccenoyl-CoA [mitochondria]
   Genes: HADHA

7329. (No1) (HMR_3245No1)
   2.38368e-06 prot_P40939 [extracellular] + pmet_HMR_3245 [mitochondria] -> (S)-3-hydroxy-11-cis-octadecenoyl-CoA [mitochondria]
   Genes: HADHA

7330. (No2) (HMR_3246No2)
   2.38368e-06 prot_P40939 [extracellular] + pmet_HMR_3246 [mitochondria] -> 3-oxo-11-cis-octadecenoyl-CoA [mitochondria] + H+ [mitochondria] + NADH [mitochondria]
   Genes: HADHA

7331. (No1) (HMR_3247No1)
   2.38368e-06 prot_P40939 [extracellular] + pmet_HMR_3247 [mitochondria] -> acetyl-CoA [mitochondria] + palmitoleoyl-CoA [mitochondria]
   Genes: HADHA

7332. (No1) (HMR_3252No1)
   2.38368e-06 prot_P40939 [extracellular] + pmet_HMR_3252 [mitochondria] -> (S)-3-hydroxypalmitoleoyl-CoA [mitochondria]
   Genes: HADHA

7333. (No2) (HMR_3254No2)
   2.38368e-06 prot_P40939 [extracellular] + pmet_HMR_3254 [mitochondria] -> 3-oxopalmitoleoyl-CoA [mitochondria] + H+ [mitochondria] + NADH [mitochondria]
   Genes: HADHA

7334. (No1) (HMR_3256No1)
   2.38368e-06 prot_P40939 [extracellular] + pmet_HMR_3256 [mitochondria] -> (7Z)-tetradecenoyl-CoA [mitochondria] + acetyl-CoA [mitochondria]
   Genes: HADHA

7335. (No1) (HMR_3260No1)
   2.38368e-06 prot_P40939 [extracellular] + pmet_HMR_3260 [mitochondria] -> cis-(3S)-hydroxytetradec-7-enoyl-CoA [mitochondria]
   Genes: HADHA

7336. (No2) (HMR_3260No2)
   4.90167e-08 prot_P30084 [extracellular] + pmet_HMR_3260 [mitochondria] -> cis-(3S)-hydroxytetradec-7-enoyl-CoA [mitochondria]
   Genes: ECHS1

7337. (No2) (HMR_3262No2)
   2.38368e-06 prot_P40939 [extracellular] + pmet_HMR_3262 [mitochondria] -> 3-oxomyrist-7-enoyl-CoA [mitochondria] + H+ [mitochondria] + NADH [mitochondria]
   Genes: HADHA

7338. (No1) (HMR_3264No1)
   2.38368e-06 prot_P40939 [extracellular] + pmet_HMR_3264 [mitochondria] -> (5Z)-dodecenoyl-CoA [mitochondria] + acetyl-CoA [mitochondria]
   Genes: HADHA

7339. (No1) (HMR_3359No1)
   1.87688e-05 prot_P09110 [extracellular] + pmet_HMR_3359 [peroxisome] -> acetyl-CoA [peroxisome] + cis-vaccenoyl-CoA [peroxisome]
   Genes: ACAA1

7340. (No1) (HMR_3363No1)
   1.87688e-05 prot_P09110 [extracellular] + pmet_HMR_3363 [peroxisome] -> acetyl-CoA [peroxisome] + palmitoleoyl-CoA [peroxisome]
   Genes: ACAA1

7341. (No2) (HMR_3218No2)
   1.44676e-05 prot_P11310 [extracellular] + pmet_HMR_3218 [mitochondria] -> FADH2 [mitochondria] + trans,cis-2,13-docosadienoyl-CoA [mitochondria]
   Genes: ACADM

7342. (No3) (HMR_3218No3)
   2.86369e-08 prot_Q9H845 [extracellular] + pmet_HMR_3218 [mitochondria] -> FADH2 [mitochondria] + trans,cis-2,13-docosadienoyl-CoA [mitochondria]
   Genes: ACAD9

7343. (No1) (HMR_3219No1)
   2.38368e-06 prot_P40939 [extracellular] + pmet_HMR_3219 [mitochondria] -> 3(S)-hydroxy-13-cis-docosenoyl-CoA [mitochondria]
   Genes: HADHA

7344. (No2) (HMR_3219No2)
   4.90167e-08 prot_P30084 [extracellular] + pmet_HMR_3219 [mitochondria] -> 3(S)-hydroxy-13-cis-docosenoyl-CoA [mitochondria]
   Genes: ECHS1

7345. (No1) (HMR_3220No1)
   1.52877e-07 prot_Q99714 [extracellular] + pmet_HMR_3220 [mitochondria] -> 3-oxo-13cis-docosenoyl-CoA [mitochondria] + H+ [mitochondria] + NADH [mitochondria]
   Genes: HSD17B10

7346. (No2) (HMR_3220No2)
   2.38368e-06 prot_P40939 [extracellular] + pmet_HMR_3220 [mitochondria] -> 3-oxo-13cis-docosenoyl-CoA [mitochondria] + H+ [mitochondria] + NADH [mitochondria]
   Genes: HADHA

7347. (No3) (HMR_3220No3)
   1.52877e-07 prot_Q16836 [extracellular] + pmet_HMR_3220 [mitochondria] -> 3-oxo-13cis-docosenoyl-CoA [mitochondria] + H+ [mitochondria] + NADH [mitochondria]
   Genes: HADH

7348. (No1) (HMR_3221No1)
   2.38368e-06 prot_P40939 [extracellular] + pmet_HMR_3221 [mitochondria] -> (11Z)-eicosenoyl-CoA [mitochondria] + acetyl-CoA [mitochondria]
   Genes: HADHA

7349. (No2) (HMR_3222No2)
   1.44676e-05 prot_P11310 [extracellular] + pmet_HMR_3222 [mitochondria] -> FADH2 [mitochondria] + trans,cis-2,11-eicosadienoyl-CoA [mitochondria]
   Genes: ACADM

7350. (No3) (HMR_3222No3)
   2.86369e-08 prot_Q9H845 [extracellular] + pmet_HMR_3222 [mitochondria] -> FADH2 [mitochondria] + trans,cis-2,11-eicosadienoyl-CoA [mitochondria]
   Genes: ACAD9

7351. (No1) (HMR_3223No1)
   2.38368e-06 prot_P40939 [extracellular] + pmet_HMR_3223 [mitochondria] -> 3(S)-hydroxy-11-cis-eicosenoyl-CoA [mitochondria]
   Genes: HADHA

7352. (No2) (HMR_3223No2)
   4.90167e-08 prot_P30084 [extracellular] + pmet_HMR_3223 [mitochondria] -> 3(S)-hydroxy-11-cis-eicosenoyl-CoA [mitochondria]
   Genes: ECHS1

7353. (No1) (HMR_3224No1)
   1.52877e-07 prot_Q99714 [extracellular] + pmet_HMR_3224 [mitochondria] -> 3-oxo-11-cis-eicosenoyl-CoA [mitochondria] + H+ [mitochondria] + NADH [mitochondria]
   Genes: HSD17B10

7354. (No2) (HMR_3224No2)
   2.38368e-06 prot_P40939 [extracellular] + pmet_HMR_3224 [mitochondria] -> 3-oxo-11-cis-eicosenoyl-CoA [mitochondria] + H+ [mitochondria] + NADH [mitochondria]
   Genes: HADHA

7355. (No3) (HMR_3224No3)
   1.52877e-07 prot_Q16836 [extracellular] + pmet_HMR_3224 [mitochondria] -> 3-oxo-11-cis-eicosenoyl-CoA [mitochondria] + H+ [mitochondria] + NADH [mitochondria]
   Genes: HADH

7356. (No1) (HMR_3225No1)
   2.38368e-06 prot_P40939 [extracellular] + pmet_HMR_3225 [mitochondria] -> acetyl-CoA [mitochondria] + oleoyl-CoA [mitochondria]
   Genes: HADHA

7357. (No2) (HMR_3226No2)
   1.44676e-05 prot_P11310 [extracellular] + pmet_HMR_3226 [mitochondria] -> FADH2 [mitochondria] + trans,cis-octadeca-2,9-dienoyl-CoA [mitochondria]
   Genes: ACADM

7358. (No3) (HMR_3226No3)
   2.86369e-08 prot_Q9H845 [extracellular] + pmet_HMR_3226 [mitochondria] -> FADH2 [mitochondria] + trans,cis-octadeca-2,9-dienoyl-CoA [mitochondria]
   Genes: ACAD9

7359. (No1) (HMR_3227No1)
   2.38368e-06 prot_P40939 [extracellular] + pmet_HMR_3227 [mitochondria] -> (S)-3-hydroxyoleyleoyl-CoA [mitochondria]
   Genes: HADHA

7360. (No2) (HMR_3227No2)
   4.90167e-08 prot_P30084 [extracellular] + pmet_HMR_3227 [mitochondria] -> (S)-3-hydroxyoleyleoyl-CoA [mitochondria]
   Genes: ECHS1

7361. (No1) (HMR_3228No1)
   1.52877e-07 prot_Q99714 [extracellular] + pmet_HMR_3228 [mitochondria] -> 3-oxooleoyl-CoA [mitochondria] + H+ [mitochondria] + NADH [mitochondria]
   Genes: HSD17B10

7362. (No2) (HMR_3228No2)
   2.38368e-06 prot_P40939 [extracellular] + pmet_HMR_3228 [mitochondria] -> 3-oxooleoyl-CoA [mitochondria] + H+ [mitochondria] + NADH [mitochondria]
   Genes: HADHA

7363. (No3) (HMR_3228No3)
   1.52877e-07 prot_Q16836 [extracellular] + pmet_HMR_3228 [mitochondria] -> 3-oxooleoyl-CoA [mitochondria] + H+ [mitochondria] + NADH [mitochondria]
   Genes: HADH

7364. (No1) (HMR_3229No1)
   2.38368e-06 prot_P40939 [extracellular] + pmet_HMR_3229 [mitochondria] -> 7-hexadecenoyl-CoA [mitochondria] + acetyl-CoA [mitochondria]
   Genes: HADHA

7365. (No2) (HMR_3229No2)
   1.87688e-05 prot_P55084 [extracellular] + pmet_HMR_3229 [mitochondria] -> 7-hexadecenoyl-CoA [mitochondria] + acetyl-CoA [mitochondria]
   Genes: HADHB

7366. (No3) (HMR_3229No3)
   1.87688e-05 prot_P42765 [extracellular] + pmet_HMR_3229 [mitochondria] -> 7-hexadecenoyl-CoA [mitochondria] + acetyl-CoA [mitochondria]
   Genes: ACAA2

7367. (No2) (HMR_3230No2)
   1.44676e-05 prot_P11310 [extracellular] + pmet_HMR_3230 [mitochondria] -> FADH2 [mitochondria] + trans,cis-hexadeca-2,7-dienoyl-CoA [mitochondria]
   Genes: ACADM

7368. (No3) (HMR_3230No3)
   2.86369e-08 prot_Q9H845 [extracellular] + pmet_HMR_3230 [mitochondria] -> FADH2 [mitochondria] + trans,cis-hexadeca-2,7-dienoyl-CoA [mitochondria]
   Genes: ACAD9

7369. (No1) (HMR_3231No1)
   2.38368e-06 prot_P40939 [extracellular] + pmet_HMR_3231 [mitochondria] -> (S)-3-hydroxy-7-hexadecenoyl-CoA [mitochondria]
   Genes: HADHA

7370. (No2) (HMR_3231No2)
   4.90167e-08 prot_P30084 [extracellular] + pmet_HMR_3231 [mitochondria] -> (S)-3-hydroxy-7-hexadecenoyl-CoA [mitochondria]
   Genes: ECHS1

7371. (No1) (HMR_3232No1)
   1.52877e-07 prot_Q99714 [extracellular] + pmet_HMR_3232 [mitochondria] -> 3-oxo-7-hexadecenoyl-CoA [mitochondria] + H+ [mitochondria] + NADH [mitochondria]
   Genes: HSD17B10

7372. (No2) (HMR_3232No2)
   2.38368e-06 prot_P40939 [extracellular] + pmet_HMR_3232 [mitochondria] -> 3-oxo-7-hexadecenoyl-CoA [mitochondria] + H+ [mitochondria] + NADH [mitochondria]
   Genes: HADHA

7373. (No3) (HMR_3232No3)
   1.52877e-07 prot_Q16836 [extracellular] + pmet_HMR_3232 [mitochondria] -> 3-oxo-7-hexadecenoyl-CoA [mitochondria] + H+ [mitochondria] + NADH [mitochondria]
   Genes: HADH

7374. (No1) (HMR_3233No1)
   2.38368e-06 prot_P40939 [extracellular] + pmet_HMR_3233 [mitochondria] -> 5-tetradecenoyl-CoA [mitochondria] + acetyl-CoA [mitochondria]
   Genes: HADHA

7375. (No2) (HMR_3233No2)
   1.87688e-05 prot_P55084 [extracellular] + pmet_HMR_3233 [mitochondria] -> 5-tetradecenoyl-CoA [mitochondria] + acetyl-CoA [mitochondria]
   Genes: HADHB

7376. (No3) (HMR_3233No3)
   1.87688e-05 prot_P42765 [extracellular] + pmet_HMR_3233 [mitochondria] -> 5-tetradecenoyl-CoA [mitochondria] + acetyl-CoA [mitochondria]
   Genes: ACAA2

7377. (No2) (HMR_3234No2)
   1.44676e-05 prot_P11310 [extracellular] + pmet_HMR_3234 [mitochondria] -> FADH2 [mitochondria] + trans,cis-myristo-2,5-dienoyl-CoA [mitochondria]
   Genes: ACADM

7378. (No3) (HMR_3234No3)
   2.86369e-08 prot_Q9H845 [extracellular] + pmet_HMR_3234 [mitochondria] -> FADH2 [mitochondria] + trans,cis-myristo-2,5-dienoyl-CoA [mitochondria]
   Genes: ACAD9

7379. (No1) (HMR_3235No1)
   2.38368e-06 prot_P40939 [extracellular] + pmet_HMR_3235 [mitochondria] -> cis-(3S)-hydroxytetradec-5-enoyl-CoA [mitochondria]
   Genes: HADHA

7380. (No2) (HMR_3235No2)
   4.90167e-08 prot_P30084 [extracellular] + pmet_HMR_3235 [mitochondria] -> cis-(3S)-hydroxytetradec-5-enoyl-CoA [mitochondria]
   Genes: ECHS1

7381. (No1) (HMR_3236No1)
   1.52877e-07 prot_Q99714 [extracellular] + pmet_HMR_3236 [mitochondria] -> 3-oxomyrist-5-enoyl-CoA [mitochondria] + H+ [mitochondria] + NADH [mitochondria]
   Genes: HSD17B10

7382. (No2) (HMR_3236No2)
   2.38368e-06 prot_P40939 [extracellular] + pmet_HMR_3236 [mitochondria] -> 3-oxomyrist-5-enoyl-CoA [mitochondria] + H+ [mitochondria] + NADH [mitochondria]
   Genes: HADHA

7383. (No3) (HMR_3236No3)
   1.52877e-07 prot_Q16836 [extracellular] + pmet_HMR_3236 [mitochondria] -> 3-oxomyrist-5-enoyl-CoA [mitochondria] + H+ [mitochondria] + NADH [mitochondria]
   Genes: HADH

7384. (No1) (HMR_3237No1)
   2.38368e-06 prot_P40939 [extracellular] + pmet_HMR_3237 [mitochondria] -> (3Z)-dodecenoyl-CoA [mitochondria] + acetyl-CoA [mitochondria]
   Genes: HADHA

7385. (No2) (HMR_3237No2)
   1.87688e-05 prot_P55084 [extracellular] + pmet_HMR_3237 [mitochondria] -> (3Z)-dodecenoyl-CoA [mitochondria] + acetyl-CoA [mitochondria]
   Genes: HADHB

7386. (No3) (HMR_3237No3)
   1.87688e-05 prot_P42765 [extracellular] + pmet_HMR_3237 [mitochondria] -> (3Z)-dodecenoyl-CoA [mitochondria] + acetyl-CoA [mitochondria]
   Genes: ACAA2

7387. (No2) (HMR_3275No2)
   1.44676e-05 prot_P11310 [extracellular] + pmet_HMR_3275 [mitochondria] -> FADH2 [mitochondria] + trans,cis,cis-2,9,12-octadecatrienoyl-CoA [mitochondria]
   Genes: ACADM

7388. (No3) (HMR_3275No3)
   2.86369e-08 prot_Q9H845 [extracellular] + pmet_HMR_3275 [mitochondria] -> FADH2 [mitochondria] + trans,cis,cis-2,9,12-octadecatrienoyl-CoA [mitochondria]
   Genes: ACAD9

7389. (No1) (HMR_3277No1)
   2.38368e-06 prot_P40939 [extracellular] + pmet_HMR_3277 [mitochondria] -> (3S)-3-hydroxylinoleoyl-CoA [mitochondria]
   Genes: HADHA

7390. (No2) (HMR_3277No2)
   4.90167e-08 prot_P30084 [extracellular] + pmet_HMR_3277 [mitochondria] -> (3S)-3-hydroxylinoleoyl-CoA [mitochondria]
   Genes: ECHS1

7391. (No1) (HMR_3278No1)
   1.52877e-07 prot_Q99714 [extracellular] + pmet_HMR_3278 [mitochondria] -> 3-oxolinoleoyl-CoA [mitochondria] + H+ [mitochondria] + NADH [mitochondria]
   Genes: HSD17B10

7392. (No2) (HMR_3278No2)
   2.38368e-06 prot_P40939 [extracellular] + pmet_HMR_3278 [mitochondria] -> 3-oxolinoleoyl-CoA [mitochondria] + H+ [mitochondria] + NADH [mitochondria]
   Genes: HADHA

7393. (No3) (HMR_3278No3)
   1.52877e-07 prot_Q16836 [extracellular] + pmet_HMR_3278 [mitochondria] -> 3-oxolinoleoyl-CoA [mitochondria] + H+ [mitochondria] + NADH [mitochondria]
   Genes: HADH

7394. (No1) (HMR_3279No1)
   2.38368e-06 prot_P40939 [extracellular] + pmet_HMR_3279 [mitochondria] -> acetyl-CoA [mitochondria] + cis,cis-palmito-7,10-dienoyl-CoA [mitochondria]
   Genes: HADHA

7395. (No2) (HMR_3279No2)
   1.87688e-05 prot_P55084 [extracellular] + pmet_HMR_3279 [mitochondria] -> acetyl-CoA [mitochondria] + cis,cis-palmito-7,10-dienoyl-CoA [mitochondria]
   Genes: HADHB

7396. (No3) (HMR_3279No3)
   1.87688e-05 prot_P42765 [extracellular] + pmet_HMR_3279 [mitochondria] -> acetyl-CoA [mitochondria] + cis,cis-palmito-7,10-dienoyl-CoA [mitochondria]
   Genes: ACAA2

7397. (No2) (HMR_3280No2)
   1.44676e-05 prot_P11310 [extracellular] + pmet_HMR_3280 [mitochondria] -> FADH2 [mitochondria] + trans,cis,cis-2,7,10-hexadecatrienoyl-CoA [mitochondria]
   Genes: ACADM

7398. (No3) (HMR_3280No3)
   2.86369e-08 prot_Q9H845 [extracellular] + pmet_HMR_3280 [mitochondria] -> FADH2 [mitochondria] + trans,cis,cis-2,7,10-hexadecatrienoyl-CoA [mitochondria]
   Genes: ACAD9

7399. (No1) (HMR_3281No1)
   2.38368e-06 prot_P40939 [extracellular] + pmet_HMR_3281 [mitochondria] -> (3S)-3-hydroxy-cis,cis-palmito-7,10-dienoyl-CoA [mitochondria]
   Genes: HADHA

7400. (No2) (HMR_3281No2)
   4.90167e-08 prot_P30084 [extracellular] + pmet_HMR_3281 [mitochondria] -> (3S)-3-hydroxy-cis,cis-palmito-7,10-dienoyl-CoA [mitochondria]
   Genes: ECHS1

7401. (No1) (HMR_3282No1)
   1.52877e-07 prot_Q99714 [extracellular] + pmet_HMR_3282 [mitochondria] -> 3-oxo-cis,cis-7,10-hexadecadienoyl-CoA [mitochondria] + H+ [mitochondria] + NADH [mitochondria]
   Genes: HSD17B10

7402. (No2) (HMR_3282No2)
   2.38368e-06 prot_P40939 [extracellular] + pmet_HMR_3282 [mitochondria] -> 3-oxo-cis,cis-7,10-hexadecadienoyl-CoA [mitochondria] + H+ [mitochondria] + NADH [mitochondria]
   Genes: HADHA

7403. (No3) (HMR_3282No3)
   1.52877e-07 prot_Q16836 [extracellular] + pmet_HMR_3282 [mitochondria] -> 3-oxo-cis,cis-7,10-hexadecadienoyl-CoA [mitochondria] + H+ [mitochondria] + NADH [mitochondria]
   Genes: HADH

7404. (No1) (HMR_3283No1)
   2.38368e-06 prot_P40939 [extracellular] + pmet_HMR_3283 [mitochondria] -> acetyl-CoA [mitochondria] + cis,cis-myristo-5,8-dienoyl-CoA [mitochondria]
   Genes: HADHA

7405. (No2) (HMR_3283No2)
   1.87688e-05 prot_P55084 [extracellular] + pmet_HMR_3283 [mitochondria] -> acetyl-CoA [mitochondria] + cis,cis-myristo-5,8-dienoyl-CoA [mitochondria]
   Genes: HADHB

7406. (No3) (HMR_3283No3)
   1.87688e-05 prot_P42765 [extracellular] + pmet_HMR_3283 [mitochondria] -> acetyl-CoA [mitochondria] + cis,cis-myristo-5,8-dienoyl-CoA [mitochondria]
   Genes: ACAA2

7407. (No1) (HMR_3284No1)
   6.82501e-06 prot_P49748 [extracellular] + pmet_HMR_3284 [mitochondria] -> FADH2 [mitochondria] + trans-2-cis,cis-5,8-tetradecatrienoyl-CoA [mitochondria]
   Genes: ACADVL

7408. (No2) (HMR_3284No2)
   1.44676e-05 prot_P11310 [extracellular] + pmet_HMR_3284 [mitochondria] -> FADH2 [mitochondria] + trans-2-cis,cis-5,8-tetradecatrienoyl-CoA [mitochondria]
   Genes: ACADM

7409. (No3) (HMR_3284No3)
   2.86369e-08 prot_Q9H845 [extracellular] + pmet_HMR_3284 [mitochondria] -> FADH2 [mitochondria] + trans-2-cis,cis-5,8-tetradecatrienoyl-CoA [mitochondria]
   Genes: ACAD9

7410. (No1) (HMR_3285No1)
   2.38368e-06 prot_P40939 [extracellular] + pmet_HMR_3285 [mitochondria] -> 3(S)-hydroxy-(5Z,8Z)-tetradecadienoyl-CoA [mitochondria]
   Genes: HADHA

7411. (No2) (HMR_3285No2)
   4.90167e-08 prot_P30084 [extracellular] + pmet_HMR_3285 [mitochondria] -> 3(S)-hydroxy-(5Z,8Z)-tetradecadienoyl-CoA [mitochondria]
   Genes: ECHS1

7412. (No1) (HMR_3286No1)
   1.52877e-07 prot_Q99714 [extracellular] + pmet_HMR_3286 [mitochondria] -> 3-oxo-cis,cis-5,8-tetradecadienoyl-CoA [mitochondria] + H+ [mitochondria] + NADH [mitochondria]
   Genes: HSD17B10

7413. (No2) (HMR_3286No2)
   2.38368e-06 prot_P40939 [extracellular] + pmet_HMR_3286 [mitochondria] -> 3-oxo-cis,cis-5,8-tetradecadienoyl-CoA [mitochondria] + H+ [mitochondria] + NADH [mitochondria]
   Genes: HADHA

7414. (No3) (HMR_3286No3)
   1.52877e-07 prot_Q16836 [extracellular] + pmet_HMR_3286 [mitochondria] -> 3-oxo-cis,cis-5,8-tetradecadienoyl-CoA [mitochondria] + H+ [mitochondria] + NADH [mitochondria]
   Genes: HADH

7415. (No1) (HMR_3287No1)
   2.38368e-06 prot_P40939 [extracellular] + pmet_HMR_3287 [mitochondria] -> acetyl-CoA [mitochondria] + cis,cis-3,6-dodecadienoyl-CoA [mitochondria]
   Genes: HADHA

7416. (No2) (HMR_3287No2)
   1.87688e-05 prot_P55084 [extracellular] + pmet_HMR_3287 [mitochondria] -> acetyl-CoA [mitochondria] + cis,cis-3,6-dodecadienoyl-CoA [mitochondria]
   Genes: HADHB

7417. (No3) (HMR_3287No3)
   1.87688e-05 prot_P42765 [extracellular] + pmet_HMR_3287 [mitochondria] -> acetyl-CoA [mitochondria] + cis,cis-3,6-dodecadienoyl-CoA [mitochondria]
   Genes: ACAA2

7418. (No1) (HMR_3290No1)
   2.38368e-06 prot_P40939 [extracellular] + pmet_HMR_3290 [mitochondria] -> (3S)-3-hydroxydodec-cis-6-enoyl-CoA [mitochondria]
   Genes: HADHA

7419. (No2) (HMR_3290No2)
   4.90167e-08 prot_P30084 [extracellular] + pmet_HMR_3290 [mitochondria] -> (3S)-3-hydroxydodec-cis-6-enoyl-CoA [mitochondria]
   Genes: ECHS1

7420. (No1) (HMR_3292No1)
   1.52877e-07 prot_Q99714 [extracellular] + pmet_HMR_3292 [mitochondria] -> 3-oxolaur-6-cis-enoyl-CoA [mitochondria] + H+ [mitochondria] + NADH [mitochondria]
   Genes: HSD17B10

7421. (No2) (HMR_3292No2)
   2.38368e-06 prot_P40939 [extracellular] + pmet_HMR_3292 [mitochondria] -> 3-oxolaur-6-cis-enoyl-CoA [mitochondria] + H+ [mitochondria] + NADH [mitochondria]
   Genes: HADHA

7422. (No3) (HMR_3292No3)
   1.52877e-07 prot_Q16836 [extracellular] + pmet_HMR_3292 [mitochondria] -> 3-oxolaur-6-cis-enoyl-CoA [mitochondria] + H+ [mitochondria] + NADH [mitochondria]
   Genes: HADH

7423. (No1) (HMR_3293No1)
   2.38368e-06 prot_P40939 [extracellular] + pmet_HMR_3293 [mitochondria] -> 4-cis-decenoyl-CoA [mitochondria] + acetyl-CoA [mitochondria]
   Genes: HADHA

7424. (No2) (HMR_3293No2)
   1.87688e-05 prot_P55084 [extracellular] + pmet_HMR_3293 [mitochondria] -> 4-cis-decenoyl-CoA [mitochondria] + acetyl-CoA [mitochondria]
   Genes: HADHB

7425. (No3) (HMR_3293No3)
   1.87688e-05 prot_P42765 [extracellular] + pmet_HMR_3293 [mitochondria] -> 4-cis-decenoyl-CoA [mitochondria] + acetyl-CoA [mitochondria]
   Genes: ACAA2

7426. (No1) (HMR_3294No1)
   6.82501e-06 prot_P49748 [extracellular] + pmet_HMR_3294 [mitochondria] -> 2-trans-4-cis-decadienoyl-CoA [mitochondria] + FADH2 [mitochondria]
   Genes: ACADVL

7427. (No2) (HMR_3294No2)
   1.44676e-05 prot_P11310 [extracellular] + pmet_HMR_3294 [mitochondria] -> 2-trans-4-cis-decadienoyl-CoA [mitochondria] + FADH2 [mitochondria]
   Genes: ACADM

7428. (No3) (HMR_3294No3)
   2.86369e-08 prot_Q9H845 [extracellular] + pmet_HMR_3294 [mitochondria] -> 2-trans-4-cis-decadienoyl-CoA [mitochondria] + FADH2 [mitochondria]
   Genes: ACAD9

7429. (No1) (HMR_1651No1)
   1.52877e-07 prot_Q99714 [extracellular] + pmet_HMR_1651 [mitochondria] -> 3alpha,7alpha,12alpha-trihydroxy-5beta-24-oxocholestanoyl-CoA [mitochondria] + H+ [mitochondria] + NADH [mitochondria]
   Genes: HSD17B10

7430. (No2) (HMR_1651No2)
   2.38368e-06 prot_P40939 [extracellular] + pmet_HMR_1651 [mitochondria] -> 3alpha,7alpha,12alpha-trihydroxy-5beta-24-oxocholestanoyl-CoA [mitochondria] + H+ [mitochondria] + NADH [mitochondria]
   Genes: HADHA

7431. (No3) (HMR_1651No3)
   1.52877e-07 prot_Q16836 [extracellular] + pmet_HMR_1651 [mitochondria] -> 3alpha,7alpha,12alpha-trihydroxy-5beta-24-oxocholestanoyl-CoA [mitochondria] + H+ [mitochondria] + NADH [mitochondria]
   Genes: HADH

7432. (No1) (HMR_0536No1)
   0.0030259 prot_Q9HCL2 [extracellular] + pmet_HMR_0536 [cytosol] -> 1-acylglycerol-3P-dihomo-gamma [cytosol] + CoA [cytosol]
   Genes: GPAM

7433. (No2) (HMR_0536No2)
   0.0030259 prot_Q53EU6 [extracellular] + pmet_HMR_0536 [cytosol] -> 1-acylglycerol-3P-dihomo-gamma [cytosol] + CoA [cytosol]
   Genes: GPAT3

7434. (No3) (HMR_0536No3)
   0.0030259 prot_Q86UL3 [extracellular] + pmet_HMR_0536 [cytosol] -> 1-acylglycerol-3P-dihomo-gamma [cytosol] + CoA [cytosol]
   Genes: GPAT4

7435. (No1) (HMR_0537No1)
   0.0030259 prot_Q9HCL2 [extracellular] + pmet_HMR_0537 [cytosol] -> 1-acylglycerol-3P-arach [cytosol] + CoA [cytosol]
   Genes: GPAM

7436. (No2) (HMR_0537No2)
   0.0030259 prot_Q53EU6 [extracellular] + pmet_HMR_0537 [cytosol] -> 1-acylglycerol-3P-arach [cytosol] + CoA [cytosol]
   Genes: GPAT3